# Metabolic pathways - Alloyangia pacifica (part 6 of 9)
KEGG pathway ypac01100
Organism: Alloyangia pacifica (Prokaryotes > Bacteria > Alphaproteobacteria > Alloyangia)
Genes are placed on KEGG's reference pathway by orthology. The organism may not use every step.
Only part of this genome's gene assignments is listed here.

[Further reactions]
  Catechol <=> 2-Hydroxymuconate semialdehyde. Catechol + Oxygen <=> 2-Hydroxymuconate semialdehyde (R00816, EC 1.13.11.2). Catalysed by catechol 2,3-dioxygenase: CEW88_04040.
  4-Methylcatechol <=> 2-Hydroxy-5-methyl-cis,cis-muconic semialdehyde. 4-Methylcatechol + Oxygen <=> 2-Hydroxy-5-methyl-cis,cis-muconic semialdehyde (R05295, EC 1.13.11.2). Catalysed by catechol 2,3-dioxygenase: CEW88_04040.
  3-Oxo-OPC8-CoA <=> OPC6-CoA. OPC6-CoA + Acetyl-CoA <=> CoA + 3-Oxo-OPC8-CoA (R07891, EC 2.3.1.16). Catalysed by acetyl-CoA acyltransferase: CEW88_23080.
  3-Oxo-OPC6-CoA <=> OPC4-CoA. OPC4-CoA + Acetyl-CoA <=> CoA + 3-Oxo-OPC6-CoA (R07895, EC 2.3.1.16). Catalysed by acetyl-CoA acyltransferase: CEW88_23080.
  3-Oxo-OPC4-CoA <=> (+)-7-Isojasmonic acid CoA. (+)-7-Isojasmonic acid CoA + Acetyl-CoA <=> CoA + 3-Oxo-OPC4-CoA (R07899, EC 2.3.1.16). Catalysed by acetyl-CoA acyltransferase: CEW88_23080.
  2-Oxoglutarate <=> L-Glutamate. L-Glutamate + NADP+ + H2O <=> 2-Oxoglutarate + Ammonia + NADPH + H+ (R00248, EC 1.4.1.13, 1.4.1.3). Catalysed by glutamate dehydrogenase (NAD(P)+): CEW88_10440; glutamate synthase (NADPH) large chain: CEW88_14580; glutamate synthase (NADPH) small chain: CEW88_14570.
  5'-Methylthioadenosine <=> S-Methyl-5-thio-D-ribose 1-phosphate. 5'-Methylthioadenosine + Orthophosphate <=> Adenine + S-Methyl-5-thio-D-ribose 1-phosphate (R01402, EC 2.4.2.28). Catalysed by 5'-methylthioadenosine phosphorylase: CEW88_10650; purine-nucleoside/S-methyl-5'-thioadenosine phosphorylase / adenosine deaminase: CEW88_02805.
  Geranylgeranyl diphosphate <=> Prephytoene diphosphate. 2 Geranylgeranyl diphosphate <=> Diphosphate + Prephytoene diphosphate (R02065, EC 2.5.1.32). Catalysed by 15-cis-phytoene synthase: CEW88_09465.
  Prephytoene diphosphate <=> 15-cis-Phytoene. Prephytoene diphosphate <=> Diphosphate + 15-cis-Phytoene (R04218, EC 2.5.1.32). Catalysed by 15-cis-phytoene synthase: CEW88_09465.
  5-Oxopentanoate <=> Glutarate. 5-Oxopentanoate + NAD+ + H2O <=> Glutarate + NADH + H+ (R02401, EC 1.2.1.20). Catalysed by succinate-semialdehyde dehydrogenase / glutarate-semialdehyde dehydrogenase: gabD.
  Glutaryl-CoA <=> Crotonoyl-CoA. Glutaryl-CoA + Electron-transferring flavoprotein <=> Crotonoyl-CoA + Reduced electron-transferring flavoprotein + CO2 (R02488, EC 1.3.8.6). Catalysed by glutaryl-CoA dehydrogenase: CEW88_01080.
  Chorismate <=> Isochorismate (R01717, EC 5.4.4.2). Catalysed by isochorismate synthase: CEW88_14600.
  Delta1-Piperideine-2-carboxylate <=> L-Pipecolate. L-Pipecolate + NADP+ <=> Delta1-Piperideine-2-carboxylate + NADPH + H+ (R02203, EC 1.5.1.21). Catalysed by delta1-piperideine-2-carboxylate reductase: CEW88_21645.
  D-Glycerate <=> 2-Phospho-D-glycerate. D-Glycerate + ATP <=> 2-Phospho-D-glycerate + ADP (R08572, EC 2.7.1.165). Catalysed by glycerate 2-kinase: CEW88_06205.
  N6-(L-1,3-Dicarboxypropyl)-L-lysine <=> L-Lysine. N6-(L-1,3-Dicarboxypropyl)-L-lysine + NAD+ + H2O <=> L-Lysine + 2-Oxoglutarate + NADH + H+ (R00715, EC 1.5.1.7). Catalysed by saccharopine dehydrogenase (NAD+, L-lysine forming): CEW88_14660.
  1-Deoxy-D-xylulose 5-phosphate + Iminoglycine + Thiocarboxy-[sulfur-carrier protein] <=> 2-[(2R,5Z)-2-Carboxy-4-methylthiazol-5(2H)-ylidene]ethyl phosphate. 1-Deoxy-D-xylulose 5-phosphate + Iminoglycine + Thiocarboxy-[sulfur-carrier protein] <=> 2-[(2R,5Z)-2-Carboxy-4-methylthiazol-5(2H)-ylidene]ethyl phosphate + Sulfur-carrier protein + 2 H2O (R10247, EC 2.8.1.10). Catalysed by thiazole synthase: CEW88_22470.
  4-Amino-5-hydroxymethyl-2-methylpyrimidine diphosphate + 2-(2-Carboxy-4-methylthiazol-5-yl)ethyl phosphate <=> Thiamin monophosphate. 4-Amino-5-hydroxymethyl-2-methylpyrimidine diphosphate + 2-(2-Carboxy-4-methylthiazol-5-yl)ethyl phosphate <=> Thiamin monophosphate + Diphosphate + CO2 (R10712, EC 2.5.1.3). Catalysed by thiamine-phosphate pyrophosphorylase: CEW88_08930, CEW88_22465.
  Demethylmenaquinol <=> Menaquinol. Demethylmenaquinol + S-Adenosyl-L-methionine <=> Menaquinol + S-Adenosyl-L-homocysteine (R09736, EC 2.1.1.163). Catalysed by demethylmenaquinone methyltransferase / 2-methoxy-6-polyprenyl-1,4-benzoquinol methylase: CEW88_00840.
  D-Xylulose <=> D-Xylulose 5-phosphate. ATP + D-Xylulose <=> ADP + D-Xylulose 5-phosphate (R01639, EC 2.7.1.17). Catalysed by xylulokinase: xylB (CEW88_07940), xylB (CEW88_10780), xylB (CEW88_18335).
  trans-Cinnamate <=> cis-3-(3-Carboxyethenyl)-3,5-cyclohexadiene-1,2-diol. trans-Cinnamate + Oxygen + NADH + H+ <=> cis-3-(3-Carboxyethenyl)-3,5-cyclohexadiene-1,2-diol + NAD+ (R06783, EC 1.14.12.19). Catalysed by 3-phenylpropionate/trans-cinnamate dioxygenase ferredoxin reductase component: CEW88_02070, CEW88_21390.
  trans-3-Hydroxycinnamate <=> trans-2,3-Dihydroxycinnamate. trans-3-Hydroxycinnamate + Oxygen + NADH + H+ <=> trans-2,3-Dihydroxycinnamate + H2O + NAD+ (R06787, EC 1.14.13.127). Catalysed by 3-(3-hydroxy-phenyl)propionate hydroxylase: CEW88_22105.
  Coproporphyrin III <=> Fe-coproporphyrin III. Fe-coproporphyrin III + 2 H+ <=> Coproporphyrin III + Fe2+ (R11329, EC 4.99.1.9). Catalysed by protoporphyrin/coproporphyrin ferrochelatase: CEW88_00440.
  Glycine <=> Iminoglycine. Glycine + Oxygen <=> Iminoglycine + Hydrogen peroxide (R07463, EC 1.4.3.19). Catalysed by glycine oxidase: CEW88_16630, CEW88_22480.
  (Z)-But-2-ene-1,2,3-tricarboxylate <=> (2S,3R)-3-Hydroxybutane-1,2,3-tricarboxylate. (2S,3R)-3-Hydroxybutane-1,2,3-tricarboxylate <=> (Z)-But-2-ene-1,2,3-tricarboxylate + H2O (R04425, EC 4.2.1.99). Catalysed by aconitate hydratase 2 / 2-methylisocitrate dehydratase: CEW88_16675; aconitate hydratase A / 2-methylisocitrate dehydratase: acnA.
  L-Galactose <=> L-Galactono-1,4-lactone. L-Galactose + NAD+ <=> L-Galactono-1,4-lactone + NADH + H+ (R07675, EC 1.1.1.122). Catalysed by D-threo-aldose 1-dehydrogenase: CEW88_19320, CEW88_21375.
  Oxaloacetate <=> L-Aspartate. L-Aspartate + 2-Oxoglutarate <=> Oxaloacetate + L-Glutamate (R00355, EC 2.6.1.1). Catalysed by aspartate aminotransferase: CEW88_15195; aspartate aminotransferase: CEW88_14530.
  Glycine <=> 5-Aminolevulinate. Succinyl-CoA + Glycine <=> 5-Aminolevulinate + CoA + CO2 (R00830, EC 2.3.1.37). Catalysed by 5-aminolevulinate synthase: hemA (CEW88_16470), hemA (CEW88_17640), hemA (CEW88_19560), CEW88_19565.
  N-Acetyl-L-citrulline <=> L-Citrulline. N-Acetyl-L-citrulline + H2O <=> Acetate + L-Citrulline (R09107, EC 3.5.1.16). Catalysed by acetylornithine deacetylase: argE.
  Indoleglycerol phosphate <=> Indole. Indoleglycerol phosphate <=> Indole + D-Glyceraldehyde 3-phosphate (R02340, EC 4.2.1.20). Catalysed by tryptophan synthase alpha chain: CEW88_03610; tryptophan synthase beta chain: trpB.
  Acetate <=> Acetyl-CoA. ATP + Acetate + CoA <=> AMP + Diphosphate + Acetyl-CoA (R00235, EC 6.2.1.1). Catalysed by acetyl-CoA synthetase: acs (CEW88_05945), CEW88_09185, acs (CEW88_10035).
  L-Gulonate <=> L-Gulono-1,4-lactone. L-Gulono-1,4-lactone + H2O <=> L-Gulonate (R02933, EC 3.1.1.17). Catalysed by gluconolactonase: CEW88_16915.
  5,10-Methylenetetrahydrofolate <=> 5-Methyltetrahydrofolate. 5-Methyltetrahydrofolate + NAD+ <=> 5,10-Methylenetetrahydrofolate + NADH + H+ (R07168, EC 1.5.1.54). Catalysed by methylenetetrahydrofolate reductase (NADH): metF (CEW88_05540), CEW88_06175.
  5-Aminopentanal <=> 5-Aminopentanoate. 5-Aminopentanal + NAD+ + H2O <=> 5-Aminopentanoate + NADH + H+ (R12215, EC 1.2.1.19). Catalysed by aminobutyraldehyde dehydrogenase: CEW88_16545.
  Thiamin monophosphate <=> Thiamine. Thiamin monophosphate + H2O <=> Thiamine + Orthophosphate (R02135, EC 3.1.3.1, 3.1.3.100). Catalysed by alkaline phosphatase: CEW88_15065; ribosome biogenesis GTPase / thiamine phosphate phosphatase: rsgA (CEW88_17940).
  Thiamine <=> Thiamin diphosphate. ATP + Thiamine <=> AMP + Thiamin diphosphate (R00619, EC 2.7.6.2). Catalysed by thiamine pyrophosphokinase: CEW88_03535.
  2-trans,6-trans-Farnesal <=> Farnesoic acid. 2-trans,6-trans-Farnesal + NAD+ + H2O <=> Farnesoic acid + NADH + H+ (R08146, EC 1.2.1.3). Catalysed by aldehyde dehydrogenase (NAD+): CEW88_12450, CEW88_13950, CEW88_14550, CEW88_16075, CEW88_19170, CEW88_21110.
  (S)-Malate <=> Glyoxylate. (S)-Malate + CoA <=> Acetyl-CoA + H2O + Glyoxylate (R00472, EC 2.3.3.9). Catalysed by malate synthase: CEW88_08080.
  Dethiobiotin <=> Biotin. Dethiobiotin + Sulfur donor + 2 S-Adenosyl-L-methionine + 2 e- + 2 H+ <=> Biotin + 2 L-Methionine + 2 5'-Deoxyadenosine (R01078, EC 2.8.1.6). Catalysed by biotin synthase: bioB (CEW88_24080).
  Maleic acid <=> Fumarate (R01087, EC 5.2.1.1). Catalysed by maleate isomerase: CEW88_15385.
  Starch <=> Maltodextrin. Starch + n H2O <=> (n+1) Maltodextrin (R11261, EC 3.2.1.68). Catalysed by isoamylase: glgX (CEW88_07070), glgX (CEW88_23255).
  L-Threonine <=> 2-Oxobutanoate. L-Threonine <=> 2-Oxobutanoate + Ammonia (R00996, EC 4.3.1.19). Catalysed by threonine dehydratase: CEW88_00515, CEW88_01735, CEW88_11440, CEW88_15390, CEW88_19215, CEW88_19995.
  7,8-Dihydroneopterin 3'-triphosphate <=> 6-Pyruvoyltetrahydropterin. 7,8-Dihydroneopterin 3'-triphosphate <=> 6-Pyruvoyltetrahydropterin + Triphosphate (R04286, EC 4.2.3.12). Catalysed by 6-pyruvoyltetrahydropterin/6-carboxytetrahydropterin synthase: CEW88_11330.
  Ammonia <=> L-Glutamine. ATP + L-Glutamate + Ammonia <=> ADP + Orthophosphate + L-Glutamine (R00253, EC 6.3.1.2). Catalysed by glutamine synthetase: CEW88_03465, CEW88_03475, CEW88_04300, glnA (CEW88_06095).
  (2R)-3-Sulfolactate <=> 3-Sulfopyruvate. (2R)-3-Sulfolactate + NAD+ <=> 3-Sulfopyruvate + NADH + H+ (R07136, EC 1.1.1.37). Catalysed by malate dehydrogenase: mdh.
  3-Oxopropanoate <=> Acetyl-CoA. 3-Oxopropanoate + CoA + NAD+ <=> Acetyl-CoA + CO2 + NADH + H+ (R00705, EC 1.2.1.18, 1.2.1.27). Catalysed by malonate-semialdehyde dehydrogenase (acetylating) / methylmalonate-semialdehyde dehydrogenase: mmsA (CEW88_07825).
  3-Oxopropanoate <=> Acetyl-CoA. 3-Oxopropanoate + CoA + NADP+ <=> Acetyl-CoA + CO2 + NADPH + H+ (R00706, EC 1.2.1.18). Catalysed by malonate-semialdehyde dehydrogenase (acetylating) / methylmalonate-semialdehyde dehydrogenase: mmsA.
  O-Phospho-L-homoserine <=> L-Threonine. O-Phospho-L-homoserine + H2O <=> L-Threonine + Orthophosphate (R01466, EC 4.2.3.1). Catalysed by threonine synthase: CEW88_10735.
  Reduced FMN <=> FMN. Reduced FMN + NAD+ <=> FMN + NADH + H+ (R05705, EC 1.5.1.36). Catalysed by flavin reductase (NADH): CEW88_22145.
  Nitrate <=> Nitrite. 2 Ferrocytochrome + Nitrate <=> 2 Ferricytochrome + Nitrite + H2O (R03071, EC 1.9.6.1). Catalysed by nitrate reductase (cytochrome): CEW88_22285.
  L-Xylulose 5-phosphate <=> L-Ribulose 5-phosphate. L-Ribulose 5-phosphate <=> L-Xylulose 5-phosphate (R03244, EC 5.1.3.22). Catalysed by L-ribulose-5-phosphate 3-epimerase: CEW88_18030.
  Trimethylamine <=> 2-(Methylthio)ethanesulfonate. Trimethylamine + Coenzyme M <=> 2-(Methylthio)ethanesulfonate + Dimethylamine (R09124, EC 2.1.1.250). Catalysed by trimethylamine---corrinoid protein Co-methyltransferase: CEW88_08755.
  D-Tagaturonate <=> D-Altronate. D-Altronate + NAD+ <=> D-Tagaturonate + NADH + H+ (R02555, EC 1.1.1.58). Catalysed by tagaturonate reductase: CEW88_21370.
  Acetoacetate <=> (R)-3-Hydroxybutanoate. (R)-3-Hydroxybutanoate + NAD+ <=> Acetoacetate + NADH + H+ (R01361, EC 1.1.1.30). Catalysed by 3-hydroxybutyrate dehydrogenase: CEW88_07350.
  3-Aminopropanal <=> beta-Alanine. 3-Aminopropanal + NAD+ + H2O <=> beta-Alanine + NADH + H+ (R00904, EC 1.2.1.3). Catalysed by aldehyde dehydrogenase (NAD+): CEW88_12450, CEW88_13950, CEW88_14550, CEW88_16075, CEW88_19170, CEW88_21110.
  GDP-mannose <=> GDP-4-dehydro-6-deoxy-D-mannose. GDP-mannose <=> GDP-4-dehydro-6-deoxy-D-mannose + H2O (R00888, EC 4.2.1.47). Catalysed by GDPmannose 4,6-dehydratase: gmd (CEW88_23615).
  1D-myo-Inositol 3-phosphate <=> myo-Inositol. 1D-myo-Inositol 3-phosphate + H2O <=> myo-Inositol + Orthophosphate (R01187, EC 3.1.3.25). Catalysed by myo-inositol-1(or 4)-monophosphatase: CEW88_13930, CEW88_15225.
  N4-Acetylaminobutanal <=> 4-Acetamidobutanoate. N4-Acetylaminobutanal + NAD+ + H2O <=> 4-Acetamidobutanoate + NADH + H+ (R05050, EC 1.2.1.3). Catalysed by aldehyde dehydrogenase (NAD+): CEW88_12450, CEW88_13950, CEW88_14550, CEW88_16075, CEW88_19170, CEW88_21110.
  gamma-L-Glutamylputrescine <=> gamma-Glutamyl-gamma-aminobutyraldehyde. gamma-L-Glutamylputrescine + H2O + Oxygen <=> gamma-Glutamyl-gamma-aminobutyraldehyde + Ammonia + Hydrogen peroxide (R07415, EC 1.4.3.-). Catalysed by gamma-glutamylputrescine oxidase: CEW88_03460.
  1-Acyl-sn-glycerol 3-phosphate <=> Phosphatidate. Phosphatidate + CoA <=> 1-Acyl-sn-glycerol 3-phosphate + Acyl-CoA (R02241, EC 2.3.1.51). Catalysed by 1-acyl-sn-glycerol-3-phosphate acyltransferase: CEW88_11245.
  (S)-1-Pyrroline-5-carboxylate <=> L-Proline. L-Proline + NAD+ <=> (S)-1-Pyrroline-5-carboxylate + NADH + H+ (R01248, EC 1.5.1.2). Catalysed by pyrroline-5-carboxylate reductase: CEW88_02850, CEW88_04100.
  Prephenate <=> 3-(4-Hydroxyphenyl)pyruvate. Prephenate + NAD+ <=> 3-(4-Hydroxyphenyl)pyruvate + CO2 + NADH + H+ (R01728, EC 1.3.1.12). Catalysed by cyclohexadieny/prephenate dehydrogenase: CEW88_01130.
  L-Arogenate <=> L-Tyrosine. L-Arogenate + NAD+ <=> L-Tyrosine + CO2 + NADH + H+ (R00732, EC 1.3.1.43). Catalysed by cyclohexadieny/prephenate dehydrogenase: CEW88_01130.
  alpha-D-Glucose 6-phosphate <=> D-Glucose 1-phosphate. D-Glucose 1-phosphate <=> alpha-D-Glucose 6-phosphate (R00959, EC 5.4.2.2). Catalysed by phosphoglucomutase: CEW88_07060.
  L-Arogenate <=> L-Phenylalanine. L-Arogenate <=> L-Phenylalanine + H2O + CO2 (R00691, EC 4.2.1.51). Catalysed by prephenate dehydratase: CEW88_10465.
  UDP-glucuronate <=> UDP-D-xylose. UDP-glucuronate <=> UDP-D-xylose + CO2 (R01384, EC 4.1.1.35). Catalysed by UDP-glucuronate decarboxylase: CEW88_02960.
  6-Dehydro-D-glucose <=> D-Glucose. D-Glucose + NADP+ <=> 6-Dehydro-D-glucose + NADPH + H+ (R12997, EC 1.1.1.432). Catalysed by 6-dehydroglucose reductase: CEW88_15975.
  N-Acetyl-D-glucosamine <=> N-Acetyl-D-glucosamine 6-phosphate. ATP + N-Acetyl-D-glucosamine <=> ADP + N-Acetyl-D-glucosamine 6-phosphate (R01201, EC 2.7.1.59). Catalysed by N-acetylglucosamine kinase: CEW88_17955.
  N-Acylsphingosine <=> Glucosylceramide. UDP-glucose + N-Acylsphingosine <=> UDP + Glucosylceramide (R01497, EC 2.4.1.80). Catalysed by ceramide glucosyltransferase: CEW88_03115.
  Methanol <=> Formaldehyde. Methanol + 2 Ferricytochrome cL <=> Formaldehyde + 2 Ferrocytochrome cL + 2 H+ (R01146, EC 1.1.2.10). Catalysed by lanthanide-dependent methanol dehydrogenase: CEW88_21790.
  Hexadecanoic acid <=> Palmitoyl-CoA. ATP + Hexadecanoic acid + CoA <=> AMP + Palmitoyl-CoA + Diphosphate (R01280, EC 6.2.1.3). Catalysed by long-chain-fatty-acid---CoA ligase: CEW88_16825, CEW88_23070, CEW88_23925.
  Ubiquinone + NADH + H+ => Ubiquinol + NAD+. Ubiquinone + NADH + H+ + 4 H+ <=> Ubiquinol + NAD+ + 4 H+ (R11945, EC 7.1.1.2). Catalysed by NADH-quinone oxidoreductase subunit A: CEW88_09155; NADH-quinone oxidoreductase subunit B: CEW88_09150; NADH-quinone oxidoreductase subunit C: CEW88_09145; NADH-quinone oxidoreductase subunit D: CEW88_09140; NADH-quinone oxidoreductase subunit E: CEW88_09130; NADH-quinone oxidoreductase subunit F: CEW88_09115; NADH-quinone oxidoreductase subunit G: CEW88_09095; NADH-quinone oxidoreductase subunit H: CEW88_09085; NADH-quinone oxidoreductase subunit I: CEW88_09080; NADH-quinone oxidoreductase subunit J: CEW88_09070; NADH-quinone oxidoreductase subunit K: CEW88_09065; NADH-quinone oxidoreductase subunit L: CEW88_09060; NADH-quinone oxidoreductase subunit M: CEW88_09055; NADH-quinone oxidoreductase subunit N: CEW88_09050.
  D-Ribose 5-phosphate <=> 5-Phospho-alpha-D-ribose 1-diphosphate. ATP + D-Ribose 5-phosphate <=> AMP + 5-Phospho-alpha-D-ribose 1-diphosphate (R01049, EC 2.7.6.1). Catalysed by ribose-phosphate pyrophosphokinase: CEW88_02035.
  Thiosulfate <=> Sulfate. Thiosulfate + 5 H2O + 8 Ferricytochrome c <=> 2 Sulfate + 8 Ferrocytochrome c + 10 H+ (R10151). Catalysed by L-cysteine S-thiosulfotransferase: soxA (CEW88_16495); L-cysteine S-thiosulfotransferase: soxX (CEW88_16510); S-sulfosulfanyl-L-cysteine sulfohydrolase: soxB (CEW88_16490); sulfane dehydrogenase subunit SoxC: soxC (CEW88_16485); sulfur-oxidizing protein SoxZ: soxZ (CEW88_16500); S-disulfanyl-L-cysteine oxidoreductase SoxD: CEW88_16480.
  2-Oxoadipate <=> Glutaryl-CoA. 2-Oxoadipate + CoA + NAD+ <=> Glutaryl-CoA + CO2 + NADH + H+ (R01933, EC 1.2.1.-). Catalysed by dihydrolipoyl dehydrogenase: lpdA; 2-oxoglutarate dehydrogenase E2 component (dihydrolipoamide succinyltransferase): CEW88_11215.
  3-Dehydroshikimate <=> 3,4-Dihydroxybenzoate. 3-Dehydroshikimate <=> 3,4-Dihydroxybenzoate + H2O (R01627, EC 4.2.1.118). Catalysed by 3-dehydroshikimate dehydratase: CEW88_16965.
  Malonyl-[acyl-carrier protein] + Hexadecanoyl-[acp] <=> 3-Oxostearoyl-[acp]. Hexadecanoyl-[acp] + Malonyl-[acyl-carrier protein] <=> 3-Oxostearoyl-[acp] + Acyl-carrier protein + CO2 (R07762, EC 2.3.1.179, 2.3.1.41). Catalysed by 3-oxoacyl-[acyl-carrier-protein] synthase I: CEW88_11540; 3-oxoacyl-[acyl-carrier-protein] synthase II: fabF.
  3-Oxostearoyl-[acp] <=> (3R)-3-Hydroxyoctadecanoyl-[acyl-carrier protein]. 3-Oxostearoyl-[acp] + NADPH + H+ <=> (3R)-3-Hydroxyoctadecanoyl-[acyl-carrier protein] + NADP+ (R07763, EC 1.1.1.100). Catalysed by 3-oxoacyl-[acyl-carrier protein] reductase: fabG, CEW88_16445, CEW88_18890, CEW88_20055, CEW88_24210.
  (3R)-3-Hydroxyoctadecanoyl-[acyl-carrier protein] <=> (2E)-Octadecenoyl-[acp]. (3R)-3-Hydroxyoctadecanoyl-[acyl-carrier protein] <=> (2E)-Octadecenoyl-[acp] + H2O (R07764, EC 2.3.1.-, 4.2.1.-). Catalysed by 3-hydroxyacyl-[acyl-carrier-protein] dehydratase: fabZ.
  (2E)-Octadecenoyl-[acp] <=> Octadecanoyl-[acyl-carrier protein]. (2E)-Octadecenoyl-[acp] + NADH + H+ <=> Octadecanoyl-[acyl-carrier protein] + NAD+ (R07765, EC 1.3.1.9). Catalysed by enoyl-[acyl-carrier protein] reductase I: CEW88_07590, CEW88_11545.
  Retinol <=> Retinal. Retinol + NAD+ <=> Retinal + NADH + H+ (R02124, EC 1.1.1.1). Catalysed by S-(hydroxymethyl)glutathione dehydrogenase / alcohol dehydrogenase: CEW88_02405, CEW88_18445, CEW88_21805.
  CoA <=> Acyl-carrier protein. CoA + Apo-[acyl-carrier protein] <=> Adenosine 3',5'-bisphosphate + Acyl-carrier protein (R01625, EC 2.7.8.7). Catalysed by holo-[acyl-carrier protein] synthase: CEW88_01565.
  Pantetheine 4'-phosphate <=> Dephospho-CoA. Dephospho-CoA + H2O <=> Pantetheine 4'-phosphate + AMP (R03036, EC 3.6.1.9). Catalysed by nucleoside triphosphate diphosphatase: CEW88_09520.
  Acetyl-CoA <=> Malonyl-CoA. Malonyl-CoA <=> Acetyl-CoA + CO2 (R00233, EC 4.1.1.9). Catalysed by malonyl-CoA decarboxylase: CEW88_09815.
  Butanoyl-CoA <=> Acetoacetyl-CoA. Butanoyl-CoA + Acetoacetate <=> Butanoic acid + Acetoacetyl-CoA (R01365, EC 2.8.3.9). Catalysed by acetate CoA/acetoacetate CoA-transferase alpha subunit: CEW88_00975; acetate CoA/acetoacetate CoA-transferase beta subunit: CEW88_00980.
  Acetoacetyl-CoA <=> Acetoacetate. Succinyl-CoA + Acetoacetate <=> Succinate + Acetoacetyl-CoA (R00410, EC 2.8.3.5). Catalysed by 3-oxoacid CoA-transferase subunit A: CEW88_10685; 3-oxoacid CoA-transferase subunit B: CEW88_10680.
  Acetoacetyl-CoA <=> Acetoacetate. Acetoacetyl-CoA + Acetate <=> Acetoacetate + Acetyl-CoA (R01359, EC 2.8.3.8). Catalysed by acetate CoA/acetoacetate CoA-transferase alpha subunit: CEW88_00975; acetate CoA/acetoacetate CoA-transferase beta subunit: CEW88_00980.
  Acetoacetyl-CoA <=> (S)-3-Hydroxybutanoyl-CoA. (S)-3-Hydroxybutanoyl-CoA + NADP+ <=> Acetoacetyl-CoA + NADPH + H+ (R01976, EC 1.1.1.157). Catalysed by 3-hydroxybutyryl-CoA dehydrogenase: CEW88_12545.
  (S)-3-Hydroxybutanoyl-CoA <=> (R)-3-Hydroxybutanoyl-CoA (R03276, EC 5.1.2.3). Catalysed by 3-hydroxyacyl-CoA dehydrogenase / enoyl-CoA hydratase / 3-hydroxybutyryl-CoA epimerase: CEW88_11080.
  (R)-3-Hydroxybutanoyl-CoA <=> Poly-beta-hydroxybutyrate. n (R)-3-Hydroxybutanoyl-CoA <=> Poly-beta-hydroxybutyrate + n CoA (R04254, EC 2.3.1.304). Catalysed by poly[(R)-3-hydroxyalkanoate] polymerase subunit PhaC: CEW88_10670.
  Poly-beta-hydroxybutyrate <=> (R)-3-((R)-3-Hydroxybutanoyloxy)butanoate. Poly-beta-hydroxybutyrate + H2O <=> Poly[(R)-3-hydroxybutanoate]x + (R)-3-((R)-3-Hydroxybutanoyloxy)butanoate (R05118, EC 3.1.1.75). Catalysed by poly(3-hydroxybutyrate) depolymerase: CEW88_10665, CEW88_16400.
  Propanoyl-CoA <=> 2-Methylacetoacetyl-CoA. Propanoyl-CoA + Acetyl-CoA <=> CoA + 2-Methylacetoacetyl-CoA (R00927, EC 2.3.1.16). Catalysed by acetyl-CoA acyltransferase: CEW88_23080.
  L-Glutamate <=> L-Glutamine. L-Glutamine + H2O <=> L-Glutamate + Ammonia (R00256, EC 3.5.1.2, 6.3.5.5). Catalysed by carbamoyl-phosphate synthase large subunit: CEW88_12835; carbamoyl-phosphate synthase small subunit: CEW88_13815; phosphoribosylformylglycinamidine synthase subunit PurQ / glutaminase: CEW88_08310.
  L-Glutamate <=> D-Glutamate (R00260, EC 5.1.1.3). Catalysed by glutamate racemase: murI (CEW88_08875).
  2-Oxoglutarate <=> L-Glutamate. 2 L-Glutamate + NADP+ <=> L-Glutamine + 2-Oxoglutarate + NADPH + H+ (R00114, EC 1.4.1.13). Catalysed by glutamate synthase (NADPH) large chain: CEW88_14580; glutamate synthase (NADPH) small chain: CEW88_14570.
  L-Glutamate <=> (S)-1-Pyrroline-5-carboxylate. (S)-1-Pyrroline-5-carboxylate + NAD+ + 2 H2O <=> L-Glutamate + NADH + H+ (R00707, EC 1.2.1.88). Catalysed by RHH-type transcriptional regulator, proline utilization regulon repressor / proline dehydrogenase / delta 1-pyrroline-5-carboxylate dehydrogenase: CEW88_11680.
  2-Oxoglutarate <=> L-Glutamate. L-Glutamate + NAD+ + H2O <=> 2-Oxoglutarate + Ammonia + NADH + H+ (R00243, EC 1.4.1.3). Catalysed by glutamate dehydrogenase (NAD(P)+): CEW88_10440.
  Glyoxylate <=> Glycolate. Glycolate + NADP+ <=> Glyoxylate + NADPH + H+ (R00465, EC 1.1.1.79). Catalysed by glyoxylate/hydroxypyruvate reductase: CEW88_10635, CEW88_18480, CEW88_19260, CEW88_20135.
  (4R)-4-Hydroxy-2-oxoglutarate <=> L-erythro-4-Hydroxyglutamate. L-erythro-4-Hydroxyglutamate + 2-Oxoglutarate <=> (4R)-4-Hydroxy-2-oxoglutarate + L-Glutamate (R05052, EC 2.6.1.1). Catalysed by aspartate aminotransferase: CEW88_15195; aspartate aminotransferase: CEW88_14530.
  L-erythro-4-Hydroxyglutamate <=> L-1-Pyrroline-3-hydroxy-5-carboxylate. L-1-Pyrroline-3-hydroxy-5-carboxylate + NAD+ + 2 H2O <=> L-erythro-4-Hydroxyglutamate + NADH + H+ (R04444, EC 1.2.1.88). Catalysed by RHH-type transcriptional regulator, proline utilization regulon repressor / proline dehydrogenase / delta 1-pyrroline-5-carboxylate dehydrogenase: CEW88_11680.
  L-erythro-4-Hydroxyglutamate <=> L-1-Pyrroline-3-hydroxy-5-carboxylate. L-1-Pyrroline-3-hydroxy-5-carboxylate + NADP+ + 2 H2O <=> L-erythro-4-Hydroxyglutamate + NADPH + H+ (R04445, EC 1.2.1.88). Catalysed by RHH-type transcriptional regulator, proline utilization regulon repressor / proline dehydrogenase / delta 1-pyrroline-5-carboxylate dehydrogenase: CEW88_11680.
  L-erythro-4-Hydroxyglutamate <=> L-4-Hydroxyglutamate semialdehyde. L-erythro-4-Hydroxyglutamate + NADH + H+ <=> L-4-Hydroxyglutamate semialdehyde + NAD+ + H2O (R05051, EC 1.2.1.88). Catalysed by RHH-type transcriptional regulator, proline utilization regulon repressor / proline dehydrogenase / delta 1-pyrroline-5-carboxylate dehydrogenase: CEW88_11680.
  (4R)-4-Hydroxy-2-oxoglutarate <=> L-erythro-4-Hydroxyglutamate. D-Aspartate + (4R)-4-Hydroxy-2-oxoglutarate <=> Oxaloacetate + L-erythro-4-Hydroxyglutamate (R05053, EC 2.6.1.21). Catalysed by D-alanine transaminase: CEW88_13320.
  Glyoxylate <=> Glycolate. Glycolate + Acceptor <=> Glyoxylate + Reduced acceptor (R00476, EC 1.1.99.14). Catalysed by glycolate dehydrogenase FAD-linked subunit: CEW88_00005; glycolate dehydrogenase FAD-binding subunit: CEW88_00010; glycolate dehydrogenase iron-sulfur subunit: CEW88_00015.
  L-Serine + Glyoxylate <=> Glycine + Hydroxypyruvate. L-Serine + Pyruvate <=> Hydroxypyruvate + L-Alanine (R00585, EC 2.6.1.51). Catalysed by alanine-glyoxylate transaminase / serine-glyoxylate transaminase / serine-pyruvate transaminase: CEW88_09915, CEW88_19990.
  Glycine <=> L-Threonine. L-Threonine <=> Glycine + Acetaldehyde (R00751, EC 4.1.2.48). Catalysed by threonine aldolase: CEW88_12660.
  alpha-Aminopropiononitrile <=> Alanine. alpha-Aminopropiononitrile + 2 H2O <=> Alanine + Ammonia (R03542, EC 3.5.5.1). Catalysed by nitrilase: CEW88_08565, CEW88_19585.
  gamma-Amino-gamma-cyanobutanoate <=> Glutamate. gamma-Amino-gamma-cyanobutanoate + 2 H2O <=> Glutamate + Ammonia (R01887, EC 3.5.5.1). Catalysed by nitrilase: CEW88_08565, CEW88_19585.
  L-Aspartate <=> D-Aspartate (R00491, EC 5.1.1.13). Catalysed by aspartate racemase: CEW88_05745.
  Pyruvate <=> (S)-Lactate. (S)-Lactate + 2 Ferricytochrome c <=> Pyruvate + 2 Ferrocytochrome c + 2 H+ (R00196, EC 1.1.2.3). Catalysed by L-lactate dehydrogenase (cytochrome): CEW88_15950, lldD (CEW88_16730).
  Acetate <=> Acetyl adenylate. ATP + Acetate <=> Diphosphate + Acetyl adenylate (R00316, EC 6.2.1.1). Catalysed by acetyl-CoA synthetase: acs, CEW88_09185.
  Acetyl adenylate <=> Acetyl-CoA. Acetyl adenylate + CoA <=> AMP + Acetyl-CoA (R00236, EC 6.2.1.1). Catalysed by acetyl-CoA synthetase: acs, CEW88_09185.
  Acetaldehyde <=> Acetate. Acetaldehyde + NAD+ + H2O <=> Acetate + NADH + H+ (R00710, EC 1.2.1.3). Catalysed by aldehyde dehydrogenase (NAD+): CEW88_12450, CEW88_13950, CEW88_14550, CEW88_16075, CEW88_19170, CEW88_21110.
  Acetaldehyde <=> Acetate. Acetaldehyde + NADP+ + H2O <=> Acetate + NADPH + H+ (R00711, EC 1.2.1.-). Catalysed by aldehyde dehydrogenase: CEW88_10975.
  Methylphosphonate <=> alpha-D-Ribose 1-methylphosphonate 5-triphosphate. ATP + Methylphosphonate <=> alpha-D-Ribose 1-methylphosphonate 5-triphosphate + Adenine (R10185, EC 2.7.8.37). Catalysed by alpha-D-ribose 1-methylphosphonate 5-triphosphate synthase subunit PhnL: phnL (CEW88_09545); alpha-D-ribose 1-methylphosphonate 5-triphosphate synthase subunit PhnI: CEW88_09565; alpha-D-ribose 1-methylphosphonate 5-triphosphate synthase subunit PhnH: CEW88_09570; alpha-D-ribose 1-methylphosphonate 5-triphosphate synthase subunit PhnG: phnG (CEW88_09575).
  alpha-D-Ribose 1-methylphosphonate 5-triphosphate <=> alpha-D-Ribose 1-methylphosphonate 5-phosphate. alpha-D-Ribose 1-methylphosphonate 5-triphosphate + H2O <=> alpha-D-Ribose 1-methylphosphonate 5-phosphate + Diphosphate (R10186, EC 3.6.1.63). Catalysed by alpha-D-ribose 1-methylphosphonate 5-triphosphate diphosphatase: CEW88_09530, CEW88_09585, CEW88_12475.
  alpha-D-Ribose 1-methylphosphonate 5-phosphate <=> alpha-D-Ribose 1,2-cyclic phosphate 5-phosphate. alpha-D-Ribose 1-methylphosphonate 5-phosphate + S-Adenosyl-L-methionine + Reduced acceptor <=> alpha-D-Ribose 1,2-cyclic phosphate 5-phosphate + Methane + L-Methionine + 5'-Deoxyadenosine + Acceptor (R10204, EC 4.7.1.1). Catalysed by alpha-D-ribose 1-methylphosphonate 5-phosphate C-P lyase: CEW88_09555.
  alpha-D-Ribose 1,2-cyclic phosphate 5-phosphate <=> D-Ribose 1,5-bisphosphate. alpha-D-Ribose 1,2-cyclic phosphate 5-phosphate + H2O <=> D-Ribose 1,5-bisphosphate (R10205, EC 3.1.4.55). Catalysed by phosphoribosyl 1,2-cyclic phosphate phosphodiesterase: CEW88_04755.
  D-Ribose 1,5-bisphosphate <=> 5-Phospho-alpha-D-ribose 1-diphosphate. D-Ribose 1,5-bisphosphate + ATP <=> 5-Phospho-alpha-D-ribose 1-diphosphate + ADP (R06836, EC 2.7.4.23). Catalysed by ribose 1,5-bisphosphokinase: phnN (CEW88_09540).
  Pyruvate <=> (R)-Lactate. (R)-Lactate + 2 Ferricytochrome c <=> Pyruvate + 2 Ferrocytochrome c + 2 H+ (R00197, EC 1.1.2.4). Catalysed by D-lactate dehydrogenase (cytochrome): CEW88_03660, CEW88_05705, CEW88_13585.
  Pyruvate <=> Acetyl-CoA. Pyruvate + CoA + NAD+ <=> Acetyl-CoA + CO2 + NADH + H+ (R00209, EC 1.2.1.104). Catalysed by pyruvate dehydrogenase E1 component subunit alpha: pdhA (CEW88_06505); pyruvate dehydrogenase E1 component subunit beta: CEW88_06500; pyruvate dehydrogenase E1 component: CEW88_21455; dihydrolipoyl dehydrogenase: lpdA; pyruvate dehydrogenase E2 component (dihydrolipoyllysine-residue acetyltransferase): CEW88_06495.
